2,3-dihydroxybenzoate biosynthesis in an organism or community that the file does not name
Subsystem of output_orthofinder_from_IAI1 (PaulineGHG/aucomana), a genome-scale metabolic model of an organism or community that the file does not name. It holds 3 reactions and 4 genes.

1. isochorismate synthase 2 (ISOCHORSYN-RXN)
   chorismate <=> isochorismate  (cytosol)
   Genes: (CP000802_1_0643) or (CP000802_1_2400)

2. isochorismatase (ISOCHORMAT-RXN)
   H2O + isochorismate => pyruvate + (2S,3S)-2,3-dihydroxy-2,3-dihydrobenzoate  (cytosol)
   Genes: CP000802_1_0645

3. 2,3-dihydro-2,3-dihydroxybenzoate dehydrogenase (DHBDEHYD-RXN)
   (2S,3S)-2,3-dihydroxy-2,3-dihydrobenzoate + NAD+ => 2,3-dihydroxybenzoate + NADH + H+  (cytosol)
   Genes: CP000802_1_0646

Genes: CP000802_1_0646, CP000802_1_0645, CP000802_1_0643, CP000802_1_2400